One subsystem of iAF1260 (vmspereira/MEWpy), a genome-scale metabolic model of Escherichia coli str. K-12 substr. MG1655: 13 reactions and 22 genes.

1. fumarase, EC 4.2.1.2
   Fumarate + H2O <=> L Malate  (cytosol)
   Genes: fumC [b1611] or fumA [b1612] or fumB [b4122]

2. malate dehydrogenase, EC 1.1.1.37
   NAD+ + L Malate <=> H + Oxaloacetate + Nicotinamide adenine dinucleotide reduced  (cytosol)
   Genes: mdh [b3236]

3. citrate synthase, EC 2.3.3.1, 2.3.3.16, 2.3.3.3
   Oxaloacetate + H2O + Acetyl CoA => Citrate + H + CoA  (cytosol)
   Genes: gltA [b0720]

4. aconitase half reaction A Citrate hydro lyase, EC 4.2.1.3
   Citrate <=> cis Aconitate + H2O  (cytosol)
   Genes: acnB [b0118] or acnA [b1276]

5. aconitase half reaction B Isocitrate hydro lyase, EC 4.2.1.3
   cis Aconitate + H2O <=> Isocitrate  (cytosol)
   Genes: acnB [b0118] or acnA [b1276]

6. isocitrate dehydrogenase NADP, EC 1.1.1.42
   Isocitrate + NADP+ <=> Nicotinamide adenine dinucleotide phosphate reduced + 2 Oxoglutarate + CO2  (cytosol)
   Genes: icd [b1136]

7. 2 Oxogluterate dehydrogenase, EC 1.2.1.52, 1.2.4.2, 1.8.1.4
   CoA + NAD+ + 2 Oxoglutarate => Nicotinamide adenine dinucleotide reduced + Succinyl CoA + CO2  (cytosol)
   Genes: lpd [b0116] and sucA [b0726] and sucB [b0727]

8. succinyl CoA synthetase ADP forming, EC 6.2.1.5
   CoA + ATP + Succinate <=> Succinyl CoA + Phosphate + ADP  (cytosol)
   Genes: sucC [b0728] and sucD [b0729]

9. Citrate lyase, EC 4.1.3.6
   Citrate => Oxaloacetate + Acetate  (cytosol)
   Genes: citX [b0614] and citF [b0615] and citE [b0616] and citD [b0617]

10. Malate dehydrogenase ubiquinone 8 as acceptor, EC 1.1.99.16
   L Malate + Ubiquinone 8 => Oxaloacetate + Ubiquinol 8  (cytosol)
   Genes: mqo [b2210]

11. Malate dehydrogenase menaquinone 8 as acceptor, EC 1.1.99.16
   Menaquinone 8 + L Malate => Menaquinol 8 + Oxaloacetate  (cytosol)
   Genes: mqo [b2210]

12. fumarate reductase, EC 1.3.99.1
   Fumarate + Menaquinol 8 => Menaquinone 8 + Succinate  (cytosol)
   Genes: frdD [b4151] and frdC [b4152] and frdB [b4153] and frdA [b4154]

13. fumarate reductase, EC 1.3.99.1
   Fumarate + 2 Demethylmenaquinol 8 => 2 Demethylmenaquinone 8 + Succinate  (cytosol)
   Genes: frdD [b4151] and frdC [b4152] and frdB [b4153] and frdA [b4154]

Genes: sucC, sucD, gltA, fumC, fumA, fumB, mdh, mqo, acnB, acnA, lpd, sucA, sucB, icd, frdD, frdC, frdB, frdA, citX, citF, citE, citD

Subsystem: Citric Acid Cycle